One subsystem of 483.11 (emmamglass/ProbioticsAndWomensHealth), a genome-scale metabolic model of Neisseria cinerea: 20 reactions and 6 genes.
The model file names no subsystems; reactions are grouped by the subsystem or pathway that their identifiers have in BiGG, VMH, KEGG or MetaCyc, so a group may be only a fragment of its pathway.
Gene identifiers with a prefix, such as ncz:NCTC10294_00197, appear to be sequence matches in KEGG and can belong to other species.

1. Trichloroethanol:NAD+ oxidoreductase, EC 1.1.1.1
   Chloral hydrate + NADH + H+ <=> Trichloroethanol + H2O + NAD  (cytosol)
   Genes: ncz:NCTC10294_00197 or ncz:NCTC10294_00817 or std:SPPN_10495

2. glutathione-S-transferase, EC 2.5.1.18
   2,3-Epoxyaflatoxin B1 + GSH <=> Aflatoxin B1exo-8,9-epoxide-GSH  (cytosol)
   Genes: azq:G3580_12090 or mrm:A7982_02346 or calo:Cal7507_4477

3. 1,1-Dichloroethylene-Epoxide:Glutathione S-(Chloroepoxyethyl)Transferase [2-(S-Glutathionyl)Acetyl-Chloride-Forming], EC 2.5.1.18
   2,2-Dichlorooxirane + GSH <=> 2-(S-Glutathionyl)acetyl chloride + Cl- + H+  (cytosol)
   Genes: azq:G3580_12090 or mrm:A7982_02346 or calo:Cal7507_4477

4. Trichloroethene:Glutathione S-(1,2-Dichlorovinyl)Transferase, EC 2.5.1.18
   TCE + GSH <=> DCVG + H+ + Cl-  (cytosol)
   Genes: azq:G3580_12090 or mrm:A7982_02346 or calo:Cal7507_4477

5. 2-(S-Glutathionyl)Acetyl-Chloride:Glutathione 2-(S-Glutathionyl)Acetyltransferase, EC 2.5.1.18
   GSH + 2-(S-Glutathionyl)acetyl chloride <=> 2-(S-Glutathionyl)acetyl glutathione + H+ + Cl-  (cytosol)
   Genes: azq:G3580_12090 or mrm:A7982_02346 or calo:Cal7507_4477

6. Chloroacetyl-Chloride:Glutathione S-Chloroacetyltransferase, EC 2.5.1.18
   Chloroacetyl chloride + GSH <=> S-(2-Chloroacetyl)glutathione + H+ + Cl-  (cytosol)
   Genes: azq:G3580_12090 or mrm:A7982_02346 or calo:Cal7507_4477

7. 1-Nitro-5-Hydroxy-6-Glutathionyl-5,6-Dihydronaphthalene Glutathione-Lyase (Epoxide-Forming), EC 2.5.1.18
   1-Nitronaphthalene-5,6-oxide + GSH <=> 1-Nitro-5-hydroxy-6-glutathionyl-5,6-dihydronaphthalene  (cytosol)
   Genes: azq:G3580_12090 or mrm:A7982_02346 or calo:Cal7507_4477

8. 1-Nitro-7-Hydroxy-8-Glutathionyl-7,8-Dihydronaphthalene Glutathione-Lyase (Epoxide-Forming), EC 2.5.1.18
   1-Nitronaphthalene-7,8-oxide + GSH <=> 1-Nitro-7-hydroxy-8-glutathionyl-7,8-dihydronaphthalene  (cytosol)
   Genes: azq:G3580_12090 or mrm:A7982_02346 or calo:Cal7507_4477

9. 2,3-Dihydro-2-S-Glutathionyl-3-Hydroxy Bromobenzene Glutathione-Lyase (Epoxide-Forming), EC 2.5.1.18
   Bromobenzene-2,3-oxide + GSH <=> 2,3-Dihydro-2-S-glutathionyl-3-hydroxy bromobenzene  (cytosol)
   Genes: azq:G3580_12090 or mrm:A7982_02346 or calo:Cal7507_4477

10. 7,8-dihydro-7-hydroxy-8-S-glutathionyl-benzo[a]pyrene hydrolase, EC 2.5.1.18
   Benzo[a]pyrene-cis-7,8-dihydrodiol + GSH <=> 7,8-Dihydro-7-hydroxy-8-S-glutathionyl-benzo[a]pyrene + H2O  (cytosol)
   Genes: azq:G3580_12090 or mrm:A7982_02346 or calo:Cal7507_4477

11. (1S)-Hydroxy-(2S)-Glutathionyl-1,2-Dihydronaphthalene Glutathione-Lyase (Epoxide-Forming), EC 2.5.1.18
   (1S,2R)-Naphthalene epoxide + GSH <=> (1S)-Hydroxy-(2S)-glutathionyl-1,2-dihydronaphthalene  (cytosol)
   Genes: azq:G3580_12090 or mrm:A7982_02346 or calo:Cal7507_4477

12. S-(2,2-Dichloro-1-Hydroxy)Ethyl-Glutathione 2,2-Dichloroacetaldehyde-Lyase (Glutathione-Forming), EC 2.5.1.18
   2,2-Dichloroacetaldehyde + GSH <=> S-(2,2-Dichloro-1-hydroxy)ethyl glutathione  (cytosol)
   Genes: azq:G3580_12090 or mrm:A7982_02346 or calo:Cal7507_4477

13. 4,5-Dihydro-4-Hydroxy-5-S-Glutathionyl-Benzo[A]Pyrene Glutathione-Lyase (Epoxide-Forming), EC 2.5.1.18
   Benzo[a]pyrene-4,5-oxide + GSH <=> 4,5-Dihydro-4-hydroxy-5-S-glutathionyl-benzo[a]pyrene  (cytosol)
   Genes: azq:G3580_12090 or mrm:A7982_02346 or calo:Cal7507_4477

14. 2-Bromoacetaldehyde:Glutathione S-(Formylmethyl)Transferase, EC 2.5.1.18
   2-Bromoacetaldehyde + GSH <=> HBr + S-(Formylmethyl)glutathione + H+  (cytosol)
   Genes: azq:G3580_12090 or mrm:A7982_02346 or calo:Cal7507_4477

15. 1,2-Dibromoethane:Glutathione Ethylenetransferase, EC 2.5.1.18
   1,2-Dibromoethane + GSH <=> Glutathione episulfonium ion + H+ + 2 HBr  (cytosol)
   Genes: azq:G3580_12090 or mrm:A7982_02346 or calo:Cal7507_4477

16. (1R)-Glutathionyl-(2R)-Hydroxy-1,2-Dihydronaphthalene Glutathione-Lyase (Epoxide-Forming), EC 2.5.1.18
   GSH + (1S,2R)-Naphthalene epoxide <=> (1R)-Glutathionyl-(2R)-hydroxy-1,2-dihydronaphthalene  (cytosol)
   Genes: azq:G3580_12090 or mrm:A7982_02346 or calo:Cal7507_4477

17. 3,4-Dihydro-3-Hydroxy-4-S-Glutathionyl Bromobenzene Glutathione-Lyase (Epoxide-Forming), EC 2.5.1.18
   Bromobenzene-3,4-oxide + GSH <=> 3,4-Dihydro-3-hydroxy-4-S-glutathionyl bromobenzene  (cytosol)
   Genes: azq:G3580_12090 or mrm:A7982_02346 or calo:Cal7507_4477

18. 1-Nitro-5-Glutathionyl-6-Hydroxy-5,6-Dihydronaphthalene Glutathione-Lyase (Epoxide-Forming), EC 2.5.1.18
   GSH + 1-Nitronaphthalene-5,6-oxide <=> 1-Nitro-5-glutathionyl-6-hydroxy-5,6-dihydronaphthalene  (cytosol)
   Genes: azq:G3580_12090 or mrm:A7982_02346 or calo:Cal7507_4477

19. (1R)-Hydroxy-(2R)-Glutathionyl-1,2-Dihydronaphthalene Glutathione-Lyase (Epoxide-Forming), EC 2.5.1.18
   (1R,2S)-Naphthalene epoxide + GSH <=> (1R)-Hydroxy-(2R)-glutathionyl-1,2-dihydronaphthalene  (cytosol)
   Genes: azq:G3580_12090 or mrm:A7982_02346 or calo:Cal7507_4477

20. 1-Nitro-7-Glutathionyl-8-Hydroxy-7,8-Dihydronaphthalene Glutathione-Lyase (Epoxide-Forming), EC 2.5.1.18
   GSH + 1-Nitronaphthalene-7,8-oxide <=> 1-Nitro-7-glutathionyl-8-hydroxy-7,8-dihydronaphthalene  (cytosol)
   Genes: azq:G3580_12090 or mrm:A7982_02346 or calo:Cal7507_4477

Genes: ncz:NCTC10294_00197, ncz:NCTC10294_00817, std:SPPN_10495, azq:G3580_12090, mrm:A7982_02346, calo:Cal7507_4477

Subsystem: Metabolism of xenobiotics by cytochrome P450